Cardiolipin Biosynthesis CL(15:0/i-15:0/20:0/i-20:0) (SMP0663463)

Organism: Rattus norvegicus
Category: Metabolite Pathway / Metabolic
Propagated by homology from SMP0222950

Description:
Cardiolipin (CL) is an important component of the inner mitochondrial membrane where it constitutes about 20% of the total lipid composition. It is essential for the optimal function of numerous enzymes that are involved in mitochondrial energy metabolism (Wikipedia). Cardiolipin biosynthesis occurs mainly in the mitochondria, but there also exists an alternative synthesis route for CDP-diacylglycerol that takes place in the endoplasmic reticulum. This second route may supplement this pathway. All membrane-localized enzymes are coloured dark green in the image. First, dihydroxyacetone phosphate (or glycerone phosphate) from glycolysis is used by the cytosolic enzyme glycerol-3-phosphate dehydrogenase [NAD(+)] to synthesize sn-glycerol 3-phosphate. Second, the mitochondrial outer membrane enzyme glycerol-3-phosphate acyltransferase esterifies an acyl-group to the sn-1 position of sn-glycerol 3-phosphate to form 1-acyl-sn-glycerol 3-phosphate (lysophosphatidic acid or LPA). Third, the enzyme 1-acyl-sn-glycerol-3-phosphate acyltransferase converts LPA into phosphatidic acid (PA or 1,2-diacyl-sn-glycerol 3-phosphate) by esterifying an acyl-group to the sn-2 position of the glycerol backbone. PA is then transferred to the inner mitochondrial membrane to continue cardiolipin synthesis. Fourth, magnesium-dependent phosphatidate cytidylyltransferase catalyzes the conversion of PA into CDP-diacylglycerol. Fifth, CDP-diacylglycerol--glycerol-3-phosphate 3-phosphatidyltransferase synthesizes phosphatidylglycerophosphate (PGP). Sixth, phosphatidylglycerophosphatase and protein-tyrosine phosphatase dephosphorylates PGP to form phosphatidylglycerol (PG). Last, cardiolipin synthase catalyzes the synthesis of cardiolipin by transferring a phosphatidyl group from a second CDP-diacylglycerol to PG. It requires a divalent metal cation cofactor.

References:
PMID 15057822, PMID 22673903, PMID 15489334, PMID 15632090